Naphthalene degradation in Microcystis aeruginosa PCC 9808
Subsystem of Microcystis_aeruginosa_PCC_9808_net_KBase_model (jackmeersman/ComputationalBiologyResearch), a genome-scale metabolic model of Microcystis aeruginosa PCC 9808. It holds 8 reactions and 4 genes.
The model file names no subsystems; reactions are grouped by the subsystem or pathway that their identifiers have in BiGG, VMH, KEGG or MetaCyc, so a group may be only a fragment of its pathway.

1. rxn04723, EC 1.2.1.-
   H2O + NAD + 3-Methylsalicylaldehyde ⇌ NADH + 2 H+ + 3-Methylsalicylate  (cytosol_0)
   Genes: kb|g.24955.CDS.5238

2. 3E 4 2 hydroxyphenyl 2 oxobut 3 enoate hydro lyase, EC 4.1.2.45, 4.2.1.-
   Pyruvate + Salicylaldehyde ⇌ H2O + trans-O-Hydroxybenzylidenepyruvate  (cytosol_0)
   Genes: kb|g.24955.CDS.3478

3. 2 naphthylmethanol NAD oxidoreductase, EC 1.1.1.1
   NAD + (2-Naphthyl)methanol ⇌ NADH + H+ + 2-Naphthaldehyde  (cytosol_0)
   Genes: kb|g.24955.CDS.233 or kb|g.24955.CDS.1072

4. rxn04737, EC 1.2.1.-
   H2O + NAD + 2-Naphthaldehyde ⇌ NADH + 2 H+ + 2-Naphthoic acid  (cytosol_0)
   Genes: kb|g.24955.CDS.5238

5. salicylaldehyde:NAD+ oxidoreductase, EC 1.2.1.-, 1.2.1.65
   H2O + NAD + Salicylaldehyde ⇌ NADH + 2 H+ + SALC  (cytosol_0)
   Genes: kb|g.24955.CDS.5238

6. 1 hydroxymethylnaphthalene NAD oxidoreductase, EC 1.1.1.1
   NAD + 1-Naphthalenemethanol ⇌ NADH + H+ + 1-Naphthaldehyde  (cytosol_0)
   Genes: kb|g.24955.CDS.1072 or kb|g.24955.CDS.233

7. rxn04727, EC 1.2.1.-
   H2O + NAD + 1-Naphthaldehyde ⇌ NADH + 2 H+ + 1-Naphthoic acid  (cytosol_0)
   Genes: kb|g.24955.CDS.5238

8. rxn04744, EC 1.2.1.-
   H2O + NAD + 4-Hydroxymethylsalicylaldehyde ⇌ NADH + 2 H+ + 4-Hydroxymethylsalicylate  (cytosol_0)
   Genes: kb|g.24955.CDS.5238

Genes: kb|g.24955.CDS.5238, kb|g.24955.CDS.3478, kb|g.24955.CDS.233, kb|g.24955.CDS.1072